One subsystem of P3_F11 (Mvgnu/glyclact), a genome-scale metabolic model of an organism or community that the file does not name: 7 reactions and 4 genes.
The model file names no subsystems; reactions are grouped by the subsystem or pathway that their identifiers have in BiGG, VMH, KEGG or MetaCyc, so a group may be only a fragment of its pathway.

1. Allantoinase, EC 3.5.2.5
   Allantoin + H2O → Allantoate + H+  (cytosol)

2. Nitric oxide dioxygenase, EC 1.14.12.17
   NADH + 2 Nitric oxide + 2 O2 → H+ + NAD+ + 2 Nitrate  (cytosol)
   Genes: GDKLPKPP_00840

3. Nitric oxide dioxygenase, EC 1.14.12.17
   NADPH + 2 Nitric oxide + 2 O2 → H+ + NADP+ + 2 Nitrate  (cytosol)
   Genes: GDKLPKPP_00840

4. Nitrite Reductase (Ubiquinole-8, periplasm)
   2 H+ [periplasm] + Nitrite [periplasm] + 3 Ubiquinol-8 [cytosol] → 2 H2O [periplasm] + Ammonium [periplasm] + 3 Ubiquinone-8 [cytosol]

5. Ureidoglycolate hydrolase, EC 3.5.1.116, 3.5.3.19
   H2O + 2 H+ + (-)-Ureidoglycolate → CO2 + Glyoxylate + 2 Ammonium  (cytosol)
   Genes: GDKLPKPP_01739

6. Urea carboxylase, EC 6.3.4.6
   ATP + Bicarbonate + Urea ⇌ ADP + Allophanate + H+ + Phosphate  (cytosol)
   Genes: GDKLPKPP_02804

7. Allophanate hydrolase, EC 3.5.1.54
   Allophanate + H2O + 3 H+ → 2 CO2 + 2 Ammonium  (cytosol)
   Genes: GDKLPKPP_02804 and GDKLPKPP_02805

Genes: GDKLPKPP_02804, GDKLPKPP_02805, GDKLPKPP_00840, GDKLPKPP_01739

Subsystem: Nitrogen metabolism